One subsystem of Model Exported from COBRA Toolbox (emilpaulitz/PCM), a genome-scale metabolic model of an organism or community that the file does not name: 8 reactions and 70 genes (part 38 of 68).

(continued) ATTanz_1_2G14190 and ATTanz_1_2G29960 and ATTanz_1_3G30260 and ATTanz_1_3G46540 and ATTanz_1_4G28350 and AtCg00070 and AtCg00080 and AtCg00220 and AtCg00270 and AtCg00300 and AtCg00550 and AtCg00560 and AtCg00570 and AtCg00580 and AtCg00690 and AtCg00700) or (ATTanz_1_CG10300 and ATTanz_1_CG10540 and ATTanz_1_CG11250 and ATTanz_1_CG11570 and ATTanz_1_1G15490 and ATTanz_1_1G42390 and ATTanz_1_1G59910 and ATTanz_1_1G70640 and ATTanz_1_2G14190 and ATTanz_1_2G29960 and ATTanz_1_3G30260 and ATTanz_1_3G46540 and ATTanz_1_4G28350 and AtCg00070 and AtCg00080 and AtCg00220 and AtCg00270 and AtCg00300 and AtCg00550 and AtCg00560 and AtCg00570 and AtCg00580 and AtCg00690 and AtCg00700) or (ATTanz_1_CG10300 and ATTanz_1_CG10540 and ATTanz_1_CG11360 and ATTanz_1_CG11450 and ATTanz_1_1G15490 and ATTanz_1_1G42390 and ATTanz_1_1G59910 and ATTanz_1_1G70640 and ATTanz_1_2G14190 and ATTanz_1_2G29960 and ATTanz_1_3G30260 and ATTanz_1_3G46540 and ATTanz_1_4G28350 and AtCg00070 and AtCg00080 and AtCg00220 and AtCg00270 and AtCg00300 and AtCg00550 and AtCg00560 and AtCg00570 and AtCg00580 and AtCg00690 and AtCg00700) or (ATTanz_1_CG10300 and ATTanz_1_CG10540 and ATTanz_1_CG11350 and ATTanz_1_CG11460 and ATTanz_1_1G15490 and ATTanz_1_1G42390 and ATTanz_1_1G59910 and ATTanz_1_1G70640 and ATTanz_1_2G14190 and ATTanz_1_2G29960 and ATTanz_1_3G30260 and ATTanz_1_3G46540 and ATTanz_1_4G28350 and AtCg00070 and AtCg00080 and AtCg00220 and AtCg00270 and AtCg00300 and AtCg00550 and AtCg00560 and AtCg00570 and AtCg00580 and AtCg00690 and AtCg00700) or (ATTanz_1_CG10300 and ATTanz_1_CG10430 and ATTanz_1_CG11350 and ATTanz_1_CG11570 and ATTanz_1_1G15490 and ATTanz_1_1G42390 and ATTanz_1_1G59910 and ATTanz_1_1G70640 and ATTanz_1_2G14190 and ATTanz_1_2G29960 and ATTanz_1_3G30260 and ATTanz_1_3G46540 and ATTanz_1_4G28350 and AtCg00070 and AtCg00080 and AtCg00220 and AtCg00270 and AtCg00300 and AtCg00550 and AtCg00560 and AtCg00570 and AtCg00580 and AtCg00690 and AtCg00700) or (ATTanz_1_CG10190 and ATTanz_1_CG10540 and ATTanz_1_CG11350 and ATTanz_1_CG11570 and ATTanz_1_1G15490 and ATTanz_1_1G42390 and ATTanz_1_1G59910 and ATTanz_1_1G70640 and ATTanz_1_2G14190 and ATTanz_1_2G29960 and ATTanz_1_3G30260 and ATTanz_1_3G46540 and ATTanz_1_4G28350 and AtCg00070 and AtCg00080 and AtCg00220 and AtCg00270 and AtCg00300 and AtCg00550 and AtCg00560 and AtCg00570 and AtCg00580 and AtCg00690 and AtCg00700) or (ATTanz_1_CG10040 and ATTanz_1_CG10590 and ATTanz_1_CG11450 and ATTanz_1_CG11570 and ATTanz_1_1G15490 and ATTanz_1_1G42390 and ATTanz_1_1G59910 and ATTanz_1_1G70640 and ATTanz_1_2G14190 and ATTanz_1_2G29960 and ATTanz_1_3G30260 and ATTanz_1_3G46540 and ATTanz_1_4G28350 and AtCg00070 and AtCg00080 and AtCg00220 and AtCg00270 and AtCg00300 and AtCg00550 and AtCg00560 and AtCg00570 and AtCg00580 and AtCg00690 and AtCg00700) or (ATTanz_1_CG10300 and ATTanz_1_CG10430 and ATTanz_1_CG11450 and ATTanz_1_CG11460 and ATTanz_1_1G15490 and ATTanz_1_1G42390 and ATTanz_1_1G59910 and ATTanz_1_1G70640 and ATTanz_1_2G14190 and ATTanz_1_2G29960 and ATTanz_1_3G30260 and ATTanz_1_3G46540 and ATTanz_1_4G28350 and AtCg00070 and AtCg00080 and AtCg00220 and AtCg00270 and AtCg00300 and AtCg00550 and AtCg00560 and AtCg00570 and AtCg00580 and AtCg00690 and AtCg00700) or (ATTanz_1_CG10190 and ATTanz_1_CG10540 and ATTanz_1_CG11450 and ATTanz_1_CG11460 and ATTanz_1_1G15490 and ATTanz_1_1G42390 and ATTanz_1_1G59910 and ATTanz_1_1G70640 and ATTanz_1_2G14190 and ATTanz_1_2G29960 and ATTanz_1_3G30260 and ATTanz_1_3G46540 and ATTanz_1_4G28350 and AtCg00070 and AtCg00080 and AtCg00220 and AtCg00270 and AtCg00300 and AtCg00550 and AtCg00560 and AtCg00570 and AtCg00580 and AtCg00690 and AtCg00700) or (ATTanz_1_CG10190 and ATTanz_1_CG10430 and ATTanz_1_CG11450 and ATTanz_1_CG11570 and ATTanz_1_1G15490 and ATTanz_1_1G42390 and ATTanz_1_1G59910 and ATTanz_1_1G70640 and ATTanz_1_2G14190 and ATTanz_1_2G29960 and ATTanz_1_3G30260 and ATTanz_1_3G46540 and ATTanz_1_4G28350 and AtCg00070 and AtCg00080 and AtCg00220 and AtCg00270 and AtCg00300 and AtCg00550 and AtCg00560 and AtCg00570 and AtCg00580 and AtCg00690 and AtCg00700) or (ATTanz_1_CG10110 and ATTanz_1_CG10500 and ATTanz_1_CG11450 and ATTanz_1_CG11570 and ATTanz_1_1G15490 and ATTanz_1_1G42390 and ATTanz_1_1G59910 and ATTanz_1_1G70640 and ATTanz_1_2G14190 and ATTanz_1_2G29960 and ATTanz_1_3G30260 and ATTanz_1_3G46540 and ATTanz_1_4G28350 and AtCg00070 and AtCg00080 and AtCg00220 and AtCg00270 and AtCg00300 and AtCg00550 and AtCg00560 and AtCg00570 and AtCg00580 and AtCg00690 and AtCg00700) or (ATTanz_1_CG10360 and ATTanz_1_CG10540 and ATTanz_1_CG11150 and ATTanz_1_CG11570 and ATTanz_1_1G15490 and ATTanz_1_1G42390 and ATTanz_1_1G59910 and ATTanz_1_1G70640 and ATTanz_1_2G14190 and ATTanz_1_2G29960 and ATTanz_1_3G30260 and ATTanz_1_3G46540 and ATTanz_1_4G28350 and AtCg00070 and AtCg00080 and AtCg00220 and AtCg00270 and AtCg00300 and AtCg00550 and AtCg00560 and AtCg00570 and AtCg00580 and AtCg00690 and AtCg00700) or (ATTanz_1_CG10300 and ATTanz_1_CG10500 and ATTanz_1_CG11250 and ATTanz_1_CG11570 and ATTanz_1_1G15490 and ATTanz_1_1G42390 and ATTanz_1_1G59910 and ATTanz_1_1G70640 and ATTanz_1_2G14190 and ATTanz_1_2G29960 and ATTanz_1_3G30260 and ATTanz_1_3G46540 and ATTanz_1_4G28350 and AtCg00070 and AtCg00080 and AtCg00220 and AtCg00270 and AtCg00300 and AtCg00550 and AtCg00560 and AtCg00570 and AtCg00580 and AtCg00690 and AtCg00700) or (ATTanz_1_CG10110 and ATTanz_1_CG10590 and ATTanz_1_CG11350 and ATTanz_1_CG11570 and ATTanz_1_1G15490 and ATTanz_1_1G42390 and ATTanz_1_1G59910 and ATTanz_1_1G70640 and ATTanz_1_2G14190 and ATTanz_1_2G29960 and ATTanz_1_3G30260 and ATTanz_1_3G46540 and ATTanz_1_4G28350 and AtCg00070 and AtCg00080 and AtCg00220 and AtCg00270 and AtCg00300 and AtCg00550 and AtCg00560 and AtCg00570 and AtCg00580 and AtCg00690 and AtCg00700) or (ATTanz_1_CG10360 and ATTanz_1_CG10540 and ATTanz_1_CG11350 and ATTanz_1_CG11360 and ATTanz_1_1G15490 and ATTanz_1_1G42390 and ATTanz_1_1G59910 and ATTanz_1_1G70640 and ATTanz_1_2G14190 and ATTanz_1_2G29960 and ATTanz_1_3G30260 and ATTanz_1_3G46540 and ATTanz_1_4G28350 and AtCg00070 and AtCg00080 and AtCg00220 and AtCg00270 and AtCg00300 and AtCg00550 and AtCg00560 and AtCg00570 and AtCg00580 and AtCg00690 and AtCg00700) or (ATTanz_1_CG10360 and ATTanz_1_CG10540 and ATTanz_1_CG11260 and ATTanz_1_CG11450 and ATTanz_1_1G15490 and ATTanz_1_1G42390 and ATTanz_1_1G59910 and ATTanz_1_1G70640 and ATTanz_1_2G14190 and ATTanz_1_2G29960 and ATTanz_1_3G30260 and ATTanz_1_3G46540 and ATTanz_1_4G28350 and AtCg00070 and AtCg00080 and AtCg00220 and AtCg00270 and AtCg00300 and AtCg00550 and AtCg00560 and AtCg00570 and AtCg00580 and AtCg00690 and AtCg00700) or (ATTanz_1_CG10360 and ATTanz_1_CG10540 and ATTanz_1_CG11250 and ATTanz_1_CG11460 and ATTanz_1_1G15490 and ATTanz_1_1G42390 and ATTanz_1_1G59910 and ATTanz_1_1G70640 and ATTanz_1_2G14190 and ATTanz_1_2G29960 and ATTanz_1_3G30260 and ATTanz_1_3G46540 and ATTanz_1_4G28350 and AtCg00070 and AtCg00080 and AtCg00220 and AtCg00270 and AtCg00300 and AtCg00550 and AtCg00560 and AtCg00570 and AtCg00580 and AtCg00690 and AtCg00700) or (ATTanz_1_CG10360 and ATTanz_1_CG10430 and ATTanz_1_CG11250 and ATTanz_1_CG11570 and ATTanz_1_1G15490 and ATTanz_1_1G42390 and ATTanz_1_1G59910 and ATTanz_1_1G70640 and ATTanz_1_2G14190 and ATTanz_1_2G29960 and ATTanz_1_3G30260 and ATTanz_1_3G46540 and ATTanz_1_4G28350 and AtCg00070 and AtCg00080 and AtCg00220 and AtCg00270 and AtCg00300 and AtCg00550 and AtCg00560 and AtCg00570 and AtCg00580 and AtCg00690 and AtCg00700) or (ATTanz_1_CG10300 and ATTanz_1_CG10590 and ATTanz_1_CG11150 and ATTanz_1_CG11570 and ATTanz_1_1G15490 and ATTanz_1_1G42390 and ATTanz_1_1G59910 and ATTanz_1_1G70640 and ATTanz_1_2G14190 and ATTanz_1_2G29960 and ATTanz_1_3G30260 and ATTanz_1_3G46540 and ATTanz_1_4G28350 and AtCg00070 and AtCg00080 and AtCg00220 and AtCg00270 and AtCg00300 and AtCg00550 and AtCg00560 and AtCg00570 and AtCg00580 and AtCg00690 and AtCg00700) or (ATTanz_1_CG10300 and ATTanz_1_CG10500 and ATTanz_1_CG11360 and ATTanz_1_CG11450 and ATTanz_1_1G15490 and ATTanz_1_1G42390 and ATTanz_1_1G59910 and ATTanz_1_1G70640 and ATTanz_1_2G14190 and ATTanz_1_2G29960 and ATTanz_1_3G30260 and ATTanz_1_3G46540 and ATTanz_1_4G28350 and AtCg00070 and AtCg00080 and AtCg00220 and AtCg00270 and AtCg00300 and AtCg00550 and AtCg00560 and AtCg00570 and AtCg00580 and AtCg00690 and AtCg00700) or (ATTanz_1_CG10300 and ATTanz_1_CG10500 and ATTanz_1_CG11350 and ATTanz_1_CG11460 and ATTanz_1_1G15490 and ATTanz_1_1G42390 and ATTanz_1_1G59910 and ATTanz_1_1G70640 and ATTanz_1_2G14190 and ATTanz_1_2G29960 and ATTanz_1_3G30260 and ATTanz_1_3G46540 and ATTanz_1_4G28350 and AtCg00070 and AtCg00080 and AtCg00220 and AtCg00270 and AtCg00300 and AtCg00550 and AtCg00560 and AtCg00570 and AtCg00580 and AtCg00690 and AtCg00700) or (ATTanz_1_CG10190 and ATTanz_1_CG10500 and ATTanz_1_CG11350 and ATTanz_1_CG11570 and ATTanz_1_1G15490 and ATTanz_1_1G42390 and ATTanz_1_1G59910 and ATTanz_1_1G70640 and ATTanz_1_2G14190 and ATTanz_1_2G29960 and ATTanz_1_3G30260 and ATTanz_1_3G46540 and ATTanz_1_4G28350 and AtCg00070 and AtCg00080 and AtCg00220 and AtCg00270 and AtCg00300 and AtCg00550 and AtCg00560 and AtCg00570 and AtCg00580 and AtCg00690 and AtCg00700) or (ATTanz_1_CG10110 and ATTanz_1_CG10590 and ATTanz_1_CG11450 and ATTanz_1_CG11460 and ATTanz_1_1G15490 and ATTanz_1_1G42390 and ATTanz_1_1G59910 and ATTanz_1_1G70640 and ATTanz_1_2G14190 and ATTanz_1_2G29960 and ATTanz_1_3G30260 and ATTanz_1_3G46540 and ATTanz_1_4G28350 and AtCg00070 and AtCg00080 and AtCg00220 and AtCg00270 and AtCg00300 and AtCg00550 and AtCg00560 and AtCg00570 and AtCg00580 and AtCg00690 and AtCg00700) or (ATTanz_1_CG10360 and ATTanz_1_CG10430 and ATTanz_1_CG11360 and ATTanz_1_CG11450 and ATTanz_1_1G15490 and ATTanz_1_1G42390 and ATTanz_1_1G59910 and ATTanz_1_1G70640 and ATTanz_1_2G14190 and ATTanz_1_2G29960 and ATTanz_1_3G30260 and ATTanz_1_3G46540 and ATTanz_1_4G28350 and AtCg00070 and AtCg00080 and AtCg00220 and AtCg00270 and AtCg00300 and AtCg00550 and AtCg00560 and AtCg00570 and AtCg00580 and AtCg00690 and AtCg00700) or (ATTanz_1_CG10360 and ATTanz_1_CG10430 and ATTanz_1_CG11350 and ATTanz_1_CG11460 and ATTanz_1_1G15490 and ATTanz_1_1G42390 and ATTanz_1_1G59910 and ATTanz_1_1G70640 and ATTanz_1_2G14190 and ATTanz_1_2G29960 and ATTanz_1_3G30260 and ATTanz_1_3G46540 and ATTanz_1_4G28350 and AtCg00070 and AtCg00080 and AtCg00220 and AtCg00270 and AtCg00300 and AtCg00550 and AtCg00560 and AtCg00570 and AtCg00580 and AtCg00690 and AtCg00700) or (ATTanz_1_CG10300 and ATTanz_1_CG10590 and ATTanz_1_CG11350 and ATTanz_1_CG11360 and ATTanz_1_1G15490 and ATTanz_1_1G42390 and ATTanz_1_1G59910 and ATTanz_1_1G70640 and ATTanz_1_2G14190 and ATTanz_1_2G29960 and ATTanz_1_3G30260 and ATTanz_1_3G46540 and ATTanz_1_4G28350 and AtCg00070 and AtCg00080 and AtCg00220 and AtCg00270 and AtCg00300 and AtCg00550 and AtCg00560 and AtCg00570 and AtCg00580 and AtCg00690 and AtCg00700) or (ATTanz_1_CG10300 and ATTanz_1_CG10590 and ATTanz_1_CG11260 and ATTanz_1_CG11450 and ATTanz_1_1G15490 and ATTanz_1_1G42390 and ATTanz_1_1G59910 and ATTanz_1_1G70640 and ATTanz_1_2G14190 and ATTanz_1_2G29960 and ATTanz_1_3G30260 and ATTanz_1_3G46540 and ATTanz_1_4G28350 and AtCg00070 and AtCg00080 and AtCg00220 and AtCg00270 and AtCg00300 and AtCg00550 and AtCg00560 and AtCg00570 and AtCg00580 and AtCg00690 and AtCg00700) or (ATTanz_1_CG10300 and ATTanz_1_CG10590 and ATTanz_1_CG11250 and ATTanz_1_CG11460 and ATTanz_1_1G15490 and ATTanz_1_1G42390 and ATTanz_1_1G59910 and ATTanz_1_1G70640 and ATTanz_1_2G14190 and ATTanz_1_2G29960 and ATTanz_1_3G30260 and ATTanz_1_3G46540 and ATTanz_1_4G28350 and AtCg00070 and AtCg00080 and AtCg00220 and AtCg00270 and AtCg00300 and AtCg00550 and AtCg00560 and AtCg00570 and AtCg00580 and AtCg00690 and AtCg00700) or (ATTanz_1_CG10190 and ATTanz_1_CG10590 and ATTanz_1_CG11250 and ATTanz_1_CG11570 and ATTanz_1_1G15490 and ATTanz_1_1G42390 and ATTanz_1_1G59910 and ATTanz_1_1G70640 and ATTanz_1_2G14190 and ATTanz_1_2G29960 and ATTanz_1_3G30260 and ATTanz_1_3G46540 and ATTanz_1_4G28350 and AtCg00070 and AtCg00080 and AtCg00220 and AtCg00270 and AtCg00300 and AtCg00550 and AtCg00560 and AtCg00570 and AtCg00580 and AtCg00690 and AtCg00700) or (ATTanz_1_CG10190 and ATTanz_1_CG10500 and ATTanz_1_CG11450 and ATTanz_1_CG11460 and ATTanz_1_1G15490 and ATTanz_1_1G42390 and ATTanz_1_1G59910 and ATTanz_1_1G70640 and ATTanz_1_2G14190 and ATTanz_1_2G29960 and ATTanz_1_3G30260 and ATTanz_1_3G46540 and ATTanz_1_4G28350 and AtCg00070 and AtCg00080 and AtCg00220 and AtCg00270 and AtCg00300 and AtCg00550 and AtCg00560 and AtCg00570 and AtCg00580 and AtCg00690 and AtCg00700) or (ATTanz_1_CG10040 and ATTanz_1_CG10540 and ATTanz_1_CG11450 and ATTanz_1_CG11570 and ATTanz_1_1G15490 and ATTanz_1_1G42390 and ATTanz_1_1G59910 and ATTanz_1_1G70640 and ATTanz_1_2G14190 and ATTanz_1_2G29960 and ATTanz_1_3G30260 and ATTanz_1_3G46540 and ATTanz_1_4G28350 and AtCg00070 and AtCg00080 and AtCg00220 and AtCg00270 and AtCg00300 and AtCg00550 and AtCg00560 and AtCg00570 and AtCg00580 and AtCg00690 and AtCg00700) or (ATTanz_1_CG10190 and ATTanz_1_CG10590 and ATTanz_1_CG11360 and ATTanz_1_CG11450 and ATTanz_1_1G15490 and ATTanz_1_1G42390 and ATTanz_1_1G59910 and ATTanz_1_1G70640 and ATTanz_1_2G14190 and ATTanz_1_2G29960 and ATTanz_1_3G30260 and ATTanz_1_3G46540 and ATTanz_1_4G28350 and AtCg00070 and AtCg00080 and AtCg00220 and AtCg00270 and AtCg00300 and AtCg00550 and AtCg00560 and AtCg00570 and AtCg00580 and AtCg00690 and AtCg00700) or (ATTanz_1_CG10190 and ATTanz_1_CG10590 and ATTanz_1_CG11350 and ATTanz_1_CG11460 and ATTanz_1_1G15490 and ATTanz_1_1G42390 and ATTanz_1_1G59910 and ATTanz_1_1G70640 and ATTanz_1_2G14190 and ATTanz_1_2G29960 and ATTanz_1_3G30260 and ATTanz_1_3G46540 and ATTanz_1_4G28350 and AtCg00070 and AtCg00080 and AtCg00220 and AtCg00270 and AtCg00300 and AtCg00550 and AtCg00560 and AtCg00570 and AtCg00580 and AtCg00690 and AtCg00700) or (ATTanz_1_CG10360 and ATTanz_1_CG10500 and ATTanz_1_CG11150 and ATTanz_1_CG11570 and ATTanz_1_1G15490 and ATTanz_1_1G42390 and ATTanz_1_1G59910 and ATTanz_1_1G70640 and ATTanz_1_2G14190 and ATTanz_1_2G29960 and ATTanz_1_3G30260 and ATTanz_1_3G46540 and ATTanz_1_4G28350 and AtCg00070 and AtCg00080 and AtCg00220 and AtCg00270 and AtCg00300 and AtCg00550 and AtCg00560 and AtCg00570 and AtCg00580 and AtCg00690 and AtCg00700) or (ATTanz_1_CG10360 and ATTanz_1_CG10500 and ATTanz_1_CG11350 and ATTanz_1_CG11360 and ATTanz_1_1G15490 and ATTanz_1_1G42390 and ATTanz_1_1G59910 and ATTanz_1_1G70640 and ATTanz_1_2G14190 and ATTanz_1_2G29960 and ATTanz_1_3G30260 and ATTanz_1_3G46540 and ATTanz_1_4G28350 and AtCg00070 and AtCg00080 and AtCg00220 and AtCg00270 and AtCg00300 and AtCg00550 and AtCg00560 and AtCg00570 and AtCg00580 and AtCg00690 and AtCg00700) or (ATTanz_1_CG10360 and ATTanz_1_CG10500 and ATTanz_1_CG11260 and ATTanz_1_CG11450 and ATTanz_1_1G15490 and ATTanz_1_1G42390 and ATTanz_1_1G59910 and ATTanz_1_1G70640 and ATTanz_1_2G14190 and ATTanz_1_2G29960 and ATTanz_1_3G30260 and ATTanz_1_3G46540 and ATTanz_1_4G28350 and AtCg00070 and AtCg00080 and AtCg00220 and AtCg00270 and AtCg00300 and AtCg00550 and AtCg00560 and AtCg00570 and AtCg00580 and AtCg00690 and AtCg00700) or (ATTanz_1_CG10360 and ATTanz_1_CG10500 and ATTanz_1_CG11250 and ATTanz_1_CG11460 and ATTanz_1_1G15490 and ATTanz_1_1G42390 and ATTanz_1_1G59910 and ATTanz_1_1G70640 and ATTanz_1_2G14190 and ATTanz_1_2G29960 and ATTanz_1_3G30260 and ATTanz_1_3G46540 and ATTanz_1_4G28350 and AtCg00070 and AtCg00080 and AtCg00220 and AtCg00270 and AtCg00300 and AtCg00550 and AtCg00560 and AtCg00570 and AtCg00580 and AtCg00690 and AtCg00700) or (ATTanz_1_CG10110 and ATTanz_1_CG10540 and ATTanz_1_CG11350 and ATTanz_1_CG11570 and ATTanz_1_1G15490 and ATTanz_1_1G42390 and ATTanz_1_1G59910 and ATTanz_1_1G70640 and ATTanz_1_2G14190 and ATTanz_1_2G29960 and ATTanz_1_3G30260 and ATTanz_1_3G46540 and ATTanz_1_4G28350 and AtCg00070 and AtCg00080 and AtCg00220 and AtCg00270 and AtCg00300 and AtCg00550 and AtCg00560 and AtCg00570 and AtCg00580 and AtCg00690 and AtCg00700) or (ATTanz_1_CG10360 and ATTanz_1_CG10590 and ATTanz_1_CG11260 and ATTanz_1_CG11350 and ATTanz_1_1G15490 and ATTanz_1_1G42390 and ATTanz_1_1G59910 and ATTanz_1_1G70640 and ATTanz_1_2G14190 and ATTanz_1_2G29960 and ATTanz_1_3G30260 and ATTanz_1_3G46540 and ATTanz_1_4G28350 and AtCg00070 and AtCg00080 and AtCg00220 and AtCg00270 and AtCg00300 and AtCg00550 and AtCg00560 and AtCg00570 and AtCg00580 and AtCg00690 and AtCg00700) or (ATTanz_1_CG10360 and ATTanz_1_CG10590 and ATTanz_1_CG11250 and ATTanz_1_CG11360 and ATTanz_1_1G15490 and ATTanz_1_1G42390 and ATTanz_1_1G59910 and ATTanz_1_1G70640 and ATTanz_1_2G14190 and ATTanz_1_2G29960 and ATTanz_1_3G30260 and ATTanz_1_3G46540 and ATTanz_1_4G28350 and AtCg00070 and AtCg00080 and AtCg00220 and AtCg00270 and AtCg00300 and AtCg00550 and AtCg00560 and AtCg00570 and AtCg00580 and AtCg00690 and AtCg00700) or (ATTanz_1_CG10360 and ATTanz_1_CG10590 and ATTanz_1_CG11160 and ATTanz_1_CG11450 and ATTanz_1_1G15490 and ATTanz_1_1G42390 and ATTanz_1_1G59910 and ATTanz_1_1G70640 and ATTanz_1_2G14190 and ATTanz_1_2G29960 and ATTanz_1_3G30260 and ATTanz_1_3G46540 and ATTanz_1_4G28350 and AtCg00070 and AtCg00080 and AtCg00220 and AtCg00270 and AtCg00300 and AtCg00550 and AtCg00560 and AtCg00570 and AtCg00580 and AtCg00690 and AtCg00700) or (ATTanz_1_CG10360 and ATTanz_1_CG10590 and ATTanz_1_CG11150 and ATTanz_1_CG11460 and ATTanz_1_1G15490 and ATTanz_1_1G42390 and ATTanz_1_1G59910 and ATTanz_1_1G70640 and ATTanz_1_2G14190 and ATTanz_1_2G29960 and ATTanz_1_3G30260 and ATTanz_1_3G46540 and ATTanz_1_4G28350 and AtCg00070 and AtCg00080 and AtCg00220 and AtCg00270 and AtCg00300 and AtCg00550 and AtCg00560 and AtCg00570 and AtCg00580 and AtCg00690 and AtCg00700) or (ATTanz_1_CG10300 and ATTanz_1_CG10540 and ATTanz_1_CG11150 and ATTanz_1_CG11570 and ATTanz_1_1G15490 and ATTanz_1_1G42390 and ATTanz_1_1G59910 and ATTanz_1_1G70640 and ATTanz_1_2G14190 and ATTanz_1_2G29960 and ATTanz_1_3G30260 and ATTanz_1_3G46540 and ATTanz_1_4G28350 and AtCg00070 and AtCg00080 and AtCg00220 and AtCg00270 and AtCg00300 and AtCg00550 and AtCg00560 and AtCg00570 and AtCg00580 and AtCg00690 and AtCg00700) or (ATTanz_1_CG10110 and ATTanz_1_CG10540 and ATTanz_1_CG11450 and ATTanz_1_CG11460 and ATTanz_1_1G15490 and ATTanz_1_1G42390 and ATTanz_1_1G59910 and ATTanz_1_1G70640 and ATTanz_1_2G14190 and ATTanz_1_2G29960 and ATTanz_1_3G30260 and ATTanz_1_3G46540 and ATTanz_1_4G28350 and AtCg00070 and AtCg00080 and AtCg00220 and AtCg00270 and AtCg00300 and AtCg00550 and AtCg00560 and AtCg00570 and AtCg00580 and AtCg00690 and AtCg00700) or (ATTanz_1_CG10110 and ATTanz_1_CG10430 and ATTanz_1_CG11450 and ATTanz_1_CG11570 and ATTanz_1_1G15490 and ATTanz_1_1G42390 and ATTanz_1_1G59910 and ATTanz_1_1G70640 and ATTanz_1_2G14190 and ATTanz_1_2G29960 and ATTanz_1_3G30260 and ATTanz_1_3G46540 and ATTanz_1_4G28350 and AtCg00070 and AtCg00080 and AtCg00220 and AtCg00270 and AtCg00300 and AtCg00550 and AtCg00560 and AtCg00570 and AtCg00580 and AtCg00690 and AtCg00700) or (ATTanz_1_CG10040 and ATTanz_1_CG10500 and ATTanz_1_CG11450 and ATTanz_1_CG11570 and ATTanz_1_1G15490 and ATTanz_1_1G42390 and ATTanz_1_1G59910 and ATTanz_1_1G70640 and ATTanz_1_2G14190 and ATTanz_1_2G29960 and ATTanz_1_3G30260 and ATTanz_1_3G46540 and ATTanz_1_4G28350 and AtCg00070 and AtCg00080 and AtCg00220 and AtCg00270 and AtCg00300 and AtCg00550 and AtCg00560 and AtCg00570 and AtCg00580 and AtCg00690 and AtCg00700) or (ATTanz_1_CG10360 and ATTanz_1_CG10590 and ATTanz_1_CG11030 and ATTanz_1_CG11570 and ATTanz_1_1G15490 and ATTanz_1_1G42390 and ATTanz_1_1G59910 and ATTanz_1_1G70640 and ATTanz_1_2G14190 and ATTanz_1_2G29960 and ATTanz_1_3G30260 and ATTanz_1_3G46540 and ATTanz_1_4G28350 and AtCg00070 and AtCg00080 and AtCg00220 and AtCg00270 and AtCg00300 and AtCg00550 and AtCg00560 and AtCg00570 and AtCg00580 and AtCg00690 and AtCg00700) or (ATTanz_1_CG10300 and ATTanz_1_CG10540 and ATTanz_1_CG11350 and ATTanz_1_CG11360 and ATTanz_1_1G15490 and ATTanz_1_1G42390 and ATTanz_1_1G59910 and ATTanz_1_1G70640 and ATTanz_1_2G14190 and ATTanz_1_2G29960 and ATTanz_1_3G30260 and ATTanz_1_3G46540 and ATTanz_1_4G28350 and AtCg00070 and AtCg00080 and AtCg00220 and AtCg00270 and AtCg00300 and AtCg00550 and AtCg00560 and AtCg00570 and AtCg00580 and AtCg00690 and AtCg00700) or (ATTanz_1_CG10300 and ATTanz_1_CG10540 and ATTanz_1_CG11260 and ATTanz_1_CG11450 and ATTanz_1_1G15490 and ATTanz_1_1G42390 and ATTanz_1_1G59910 and ATTanz_1_1G70640 and ATTanz_1_2G14190 and ATTanz_1_2G29960 and ATTanz_1_3G30260 and ATTanz_1_3G46540 and ATTanz_1_4G28350 and AtCg00070 and AtCg00080 and AtCg00220 and AtCg00270 and AtCg00300 and AtCg00550 and AtCg00560 and AtCg00570 and AtCg00580 and AtCg00690 and AtCg00700) or (ATTanz_1_CG10300 and ATTanz_1_CG10540 and ATTanz_1_CG11250 and ATTanz_1_CG11460 and ATTanz_1_1G15490 and ATTanz_1_1G42390 and ATTanz_1_1G59910 and ATTanz_1_1G70640 and ATTanz_1_2G14190 and ATTanz_1_2G29960 and ATTanz_1_3G30260 and ATTanz_1_3G46540 and ATTanz_1_4G28350 and AtCg00070 and AtCg00080 and AtCg00220 and AtCg00270 and AtCg00300 and AtCg00550 and AtCg00560 and AtCg00570 and AtCg00580 and AtCg00690 and AtCg00700) or (ATTanz_1_CG10300 and ATTanz_1_CG10430 and ATTanz_1_CG11250 and ATTanz_1_CG11570 and ATTanz_1_1G15490 and ATTanz_1_1G42390 and ATTanz_1_1G59910 and ATTanz_1_1G70640 and ATTanz_1_2G14190 and ATTanz_1_2G29960 and ATTanz_1_3G30260 and ATTanz_1_3G46540 and ATTanz_1_4G28350 and AtCg00070 and AtCg00080 and AtCg00220 and AtCg00270 and AtCg00300 and AtCg00550 and AtCg00560 and AtCg00570 and AtCg00580 and AtCg00690 and AtCg00700) or (ATTanz_1_CG10190 and ATTanz_1_CG10540 and ATTanz_1_CG11250 and ATTanz_1_CG11570 and ATTanz_1_1G15490 and ATTanz_1_1G42390 and ATTanz_1_1G59910 and ATTanz_1_1G70640 and ATTanz_1_2G14190 and ATTanz_1_2G29960 and ATTanz_1_3G30260 and ATTanz_1_3G46540 and ATTanz_1_4G28350 and AtCg00070 and AtCg00080 and AtCg00220 and AtCg00270 and AtCg00300 and AtCg00550 and AtCg00560 and AtCg00570 and AtCg00580 and AtCg00690 and AtCg00700) or (ATTanz_1_CG10040 and ATTanz_1_CG10590 and ATTanz_1_CG11350 and ATTanz_1_CG11570 and ATTanz_1_1G15490 and ATTanz_1_1G42390 and ATTanz_1_1G59910 and ATTanz_1_1G70640 and ATTanz_1_2G14190 and ATTanz_1_2G29960 and ATTanz_1_3G30260 and ATTanz_1_3G46540 and ATTanz_1_4G28350 and AtCg00070 and AtCg00080 and AtCg00220 and AtCg00270 and AtCg00300 and AtCg00550 and AtCg00560 and AtCg00570 and AtCg00580 and AtCg00690 and AtCg00700) or (ATTanz_1_CG10300 and ATTanz_1_CG10430 and ATTanz_1_CG11360 and ATTanz_1_CG11450 and ATTanz_1_1G15490 and ATTanz_1_1G42390 and ATTanz_1_1G59910 and ATTanz_1_1G70640 and ATTanz_1_2G14190 and ATTanz_1_2G29960 and ATTanz_1_3G30260 and ATTanz_1_3G46540 and ATTanz_1_4G28350 and AtCg00070 and AtCg00080 and AtCg00220 and AtCg00270 and AtCg00300 and AtCg00550 and AtCg00560 and AtCg00570 and AtCg00580 and AtCg00690 and AtCg00700) or (ATTanz_1_CG10300 and ATTanz_1_CG10430 and ATTanz_1_CG11350 and ATTanz_1_CG11460 and ATTanz_1_1G15490 and ATTanz_1_1G42390 and ATTanz_1_1G59910 and ATTanz_1_1G70640 and ATTanz_1_2G14190 and ATTanz_1_2G29960 and ATTanz_1_3G30260 and ATTanz_1_3G46540 and ATTanz_1_4G28350 and AtCg00070 and AtCg00080 and AtCg00220 and AtCg00270 and AtCg00300 and AtCg00550 and AtCg00560 and AtCg00570 and AtCg00580 and AtCg00690 and AtCg00700) or (ATTanz_1_CG10190 and ATTanz_1_CG10540 and ATTanz_1_CG11360 and ATTanz_1_CG11450 and ATTanz_1_1G15490 and ATTanz_1_1G42390 and ATTanz_1_1G59910 and ATTanz_1_1G70640 and ATTanz_1_2G14190 and ATTanz_1_2G29960 and ATTanz_1_3G30260 and ATTanz_1_3G46540 and ATTanz_1_4G28350 and AtCg00070 and AtCg00080 and AtCg00220 and AtCg00270 and AtCg00300 and AtCg00550 and AtCg00560 and AtCg00570 and AtCg00580 and AtCg00690 and AtCg00700) or (ATTanz_1_CG10190 and ATTanz_1_CG10540 and ATTanz_1_CG11350 and ATTanz_1_CG11460 and ATTanz_1_1G15490 and ATTanz_1_1G42390 and ATTanz_1_1G59910 and ATTanz_1_1G70640 and ATTanz_1_2G14190 and ATTanz_1_2G29960 and ATTanz_1_3G30260 and ATTanz_1_3G46540 and ATTanz_1_4G28350 and AtCg00070 and AtCg00080 and AtCg00220 and AtCg00270 and AtCg00300 and AtCg00550 and AtCg00560 and AtCg00570 and AtCg00580 and AtCg00690 and AtCg00700) or (ATTanz_1_CG10190 and ATTanz_1_CG10430 and ATTanz_1_CG11350 and ATTanz_1_CG11570 and ATTanz_1_1G15490 and ATTanz_1_1G42390 and ATTanz_1_1G59910 and ATTanz_1_1G70640 and ATTanz_1_2G14190 and ATTanz_1_2G29960 and ATTanz_1_3G30260 and ATTanz_1_3G46540 and ATTanz_1_4G28350 and AtCg00070 and AtCg00080 and AtCg00220 and AtCg00270 and AtCg00300 and AtCg00550 and AtCg00560 and AtCg00570 and AtCg00580 and AtCg00690 and AtCg00700) or (ATTanz_1_CG10040 and ATTanz_1_CG10590 and ATTanz_1_CG11450 and ATTanz_1_CG11460 and ATTanz_1_1G15490 and ATTanz_1_1G42390 and ATTanz_1_1G59910 and ATTanz_1_1G70640 and ATTanz_1_2G14190 and ATTanz_1_2G29960 and ATTanz_1_3G30260 and ATTanz_1_3G46540 and ATTanz_1_4G28350 and AtCg00070 and AtCg00080 and AtCg00220 and AtCg00270 and AtCg00300 and AtCg00550 and AtCg00560 and AtCg00570 and AtCg00580 and AtCg00690 and AtCg00700) or (ATTanz_1_CG10190 and ATTanz_1_CG10430 and ATTanz_1_CG11450 and ATTanz_1_CG11460 and ATTanz_1_1G15490 and ATTanz_1_1G42390 and ATTanz_1_1G59910 and ATTanz_1_1G70640 and ATTanz_1_2G14190 and ATTanz_1_2G29960 and ATTanz_1_3G30260 and ATTanz_1_3G46540 and ATTanz_1_4G28350 and AtCg00070 and AtCg00080 and AtCg00220 and AtCg00270 and AtCg00300 and AtCg00550 and AtCg00560 and AtCg00570 and AtCg00580 and AtCg00690 and AtCg00700) or (ATTanz_1_CG10110 and ATTanz_1_CG10500 and ATTanz_1_CG11350 and ATTanz_1_CG11570 and ATTanz_1_1G15490 and ATTanz_1_1G42390 and ATTanz_1_1G59910 and ATTanz_1_1G70640 and ATTanz_1_2G14190 and ATTanz_1_2G29960 and ATTanz_1_3G30260 and ATTanz_1_3G46540 and ATTanz_1_4G28350 and AtCg00070 and AtCg00080 and AtCg00220 and AtCg00270 and AtCg00300 and AtCg00550 and AtCg00560 and AtCg00570 and AtCg00580 and AtCg00690 and AtCg00700) or (ATTanz_1_CG10300 and ATTanz_1_CG10500 and ATTanz_1_CG11150 and ATTanz_1_CG11570 and ATTanz_1_1G15490 and ATTanz_1_1G42390 and ATTanz_1_1G59910 and ATTanz_1_1G70640 and ATTanz_1_2G14190 and ATTanz_1_2G29960 and ATTanz_1_3G30260 and ATTanz_1_3G46540 and ATTanz_1_4G28350 and AtCg00070 and AtCg00080 and AtCg00220 and AtCg00270 and AtCg00300 and AtCg00550 and AtCg00560 and AtCg00570 and AtCg00580 and AtCg00690 and AtCg00700) or (ATTanz_1_CG10110 and ATTanz_1_CG10590 and ATTanz_1_CG11250 and ATTanz_1_CG11570 and ATTanz_1_1G15490 and ATTanz_1_1G42390 and ATTanz_1_1G59910 and ATTanz_1_1G70640 and ATTanz_1_2G14190 and ATTanz_1_2G29960 and ATTanz_1_3G30260 and ATTanz_1_3G46540 and ATTanz_1_4G28350 and AtCg00070 and AtCg00080 and AtCg00220 and AtCg00270 and AtCg00300 and AtCg00550 and AtCg00560 and AtCg00570 and AtCg00580 and AtCg00690 and AtCg00700) or (ATTanz_1_CG10110 and ATTanz_1_CG10500 and ATTanz_1_CG11450 and ATTanz_1_CG11460 and ATTanz_1_1G15490 and ATTanz_1_1G42390 and ATTanz_1_1G59910 and ATTanz_1_1G70640 and ATTanz_1_2G14190 and ATTanz_1_2G29960 and ATTanz_1_3G30260 and ATTanz_1_3G46540 and ATTanz_1_4G28350 and AtCg00070 and AtCg00080 and AtCg00220 and AtCg00270 and AtCg00300 and AtCg00550 and AtCg00560 and AtCg00570 and AtCg00580 and AtCg00690 and AtCg00700) or (ATTanz_1_CG10360 and ATTanz_1_CG10540 and ATTanz_1_CG11260 and ATTanz_1_CG11350 and ATTanz_1_1G15490 and ATTanz_1_1G42390 and ATTanz_1_1G59910 and ATTanz_1_1G70640 and ATTanz_1_2G14190 and ATTanz_1_2G29960 and ATTanz_1_3G30260 and ATTanz_1_3G46540 and ATTanz_1_4G28350 and AtCg00070 and AtCg00080 and AtCg00220 and AtCg00270 and AtCg00300 and AtCg00550 and AtCg00560 and AtCg00570 and AtCg00580 and AtCg00690 and AtCg00700) or (ATTanz_1_CG10360 and ATTanz_1_CG10540 and ATTanz_1_CG11250 and ATTanz_1_CG11360 and ATTanz_1_1G15490 and ATTanz_1_1G42390 and ATTanz_1_1G59910 and ATTanz_1_1G70640 and ATTanz_1_2G14190 and ATTanz_1_2G29960 and ATTanz_1_3G30260 and ATTanz_1_3G46540 and ATTanz_1_4G28350 and AtCg00070 and AtCg00080 and AtCg00220 and AtCg00270 and AtCg00300 and AtCg00550 and AtCg00560 and AtCg00570 and AtCg00580 and AtCg00690 and AtCg00700) or (ATTanz_1_CG10360 and ATTanz_1_CG10540 and ATTanz_1_CG11160 and ATTanz_1_CG11450 and ATTanz_1_1G15490 and ATTanz_1_1G42390 and ATTanz_1_1G59910 and ATTanz_1_1G70640 and ATTanz_1_2G14190 and ATTanz_1_2G29960 and ATTanz_1_3G30260 and ATTanz_1_3G46540 and ATTanz_1_4G28350 and AtCg00070 and AtCg00080 and AtCg00220 and AtCg00270 and AtCg00300 and AtCg00550 and AtCg00560 and AtCg00570 and AtCg00580 and AtCg00690 and AtCg00700) or (ATTanz_1_CG10360 and ATTanz_1_CG10540 and ATTanz_1_CG11150 and ATTanz_1_CG11460 and ATTanz_1_1G15490 and ATTanz_1_1G42390 and ATTanz_1_1G59910 and ATTanz_1_1G70640 and ATTanz_1_2G14190 and ATTanz_1_2G29960 and ATTanz_1_3G30260 and ATTanz_1_3G46540 and ATTanz_1_4G28350 and AtCg00070 and AtCg00080 and AtCg00220 and AtCg00270 and AtCg00300 and AtCg00550 and AtCg00560 and AtCg00570 and AtCg00580 and AtCg00690 and AtCg00700) or (ATTanz_1_CG10360 and ATTanz_1_CG10430 and ATTanz_1_CG11150 and ATTanz_1_CG11570 and ATTanz_1_1G15490 and ATTanz_1_1G42390 and ATTanz_1_1G59910 and ATTanz_1_1G70640 and ATTanz_1_2G14190 and ATTanz_1_2G29960 and ATTanz_1_3G30260 and ATTanz_1_3G46540 and ATTanz_1_4G28350 and AtCg00070 and AtCg00080 and AtCg00220 and AtCg00270 and AtCg00300 and AtCg00550 and AtCg00560 and AtCg00570 and AtCg00580 and AtCg00690 and AtCg00700) or (ATTanz_1_CG10300 and ATTanz_1_CG10500 and ATTanz_1_CG11350 and ATTanz_1_CG11360 and ATTanz_1_1G15490 and ATTanz_1_1G42390 and ATTanz_1_1G59910 and ATTanz_1_1G70640 and ATTanz_1_2G14190 and ATTanz_1_2G29960 and ATTanz_1_3G30260 and ATTanz_1_3G46540 and ATTanz_1_4G28350 and AtCg00070 and AtCg00080 and AtCg00220 and AtCg00270 and AtCg00300 and AtCg00550 and AtCg00560 and AtCg00570 and AtCg00580 and AtCg00690 and AtCg00700) or (ATTanz_1_CG10300 and ATTanz_1_CG10500 and ATTanz_1_CG11260 and ATTanz_1_CG11450 and ATTanz_1_1G15490 and ATTanz_1_1G42390 and ATTanz_1_1G59910 and ATTanz_1_1G70640 and ATTanz_1_2G14190 and

Subsystem: Water-water cycle